Pathway: Mismatch repair - Actinoalloteichus sp. AHMU CJ021
KEGG pathway acta03430
Organism: Actinoalloteichus sp. AHMU CJ021 (Prokaryotes > Bacteria > Actinomycetota > Actinoalloteichus)
The steps and any description are KEGG's general ones. This genome's genes are matched to them by orthology.
Only part of this genome's gene assignments is listed here.
Class: Genetic Information Processing > Replication and repair

DNA mismatch repair (MMR) is a highly conserved biological pathway that plays a key role in maintaining genomic stability. MMR corrects DNA mismatches generated during DNA replication, thereby preventing mutations from becoming permanent in dividing cells. MMR also suppresses homologous recombination and was recently shown to play a role in DNA damage signaling. Defects in MMR are associated with genome-wide instability, predisposition to certain types of cancer including HNPCC, resistance to certain chemotherapeutic agents, and abnormalities in meiosis and sterility in mammalian systems. The Escherichia coli MMR pathway has been extensively studied and is well characterized. In E. coli, the mismatch-activated MutS-MutL-ATP complex licenses MutH to incise the nearest unmethylated GATC sequence. UvrD and an exonuclease generate a gap. This gap is filled by pol III and DNA ligase. The GATC sites are then methylated by Dam. Several human MMR proteins have been identified based on their homology to E. coli MMR proteins. These include human homologs of MutS and MutL. Although E. coli MutS and MutL proteins are homodimers, human MutS and MutL homologs are heterodimers. The role of hemimethylated dGATC sites as a signal for strand discrimination is not conserved from E. coli to human. Human MMR is presumed to be nick-directed in vivo, and is thought to discriminate daughter and template strands using a strand-specific nick.

Genes:
C1701_02650: hypothetical protein [K02342; EC 2.7.7.7]
C1701_05515: hypothetical protein [K02342; EC 2.7.7.7]
C1701_07745: exodeoxyribonuclease VII small subunit [K03602; EC 3.1.11.6]
C1701_07210: ATP-dependent DNA helicase UvrD2 [K03657; EC 5.6.2.4]
